One subsystem of iEde2091 (ssbio/E_dermatitidis_model), a genome-scale metabolic model of an organism or community that the file does not name: 20 reactions.
The model file names no subsystems; reactions are grouped by the subsystem or pathway that their identifiers have in BiGG, VMH, KEGG or MetaCyc, so a group may be only a fragment of its pathway.

1. (S)-Lactate:ferricytochrome-c 2-oxidoreductase
   2 Cytochrome c3+ + L-Lactate → 2 H+ + Pyruvate + 2 Cytochrome c2+  (cytosol)

2. (S)-Lactate:oxaloacetate oxidoreductase
   Oxaloacetate + L-Lactate ⇌ Pyruvate + L-Malate  (cytosol)

3. (S)-Malate:NADP+ oxidoreductase
   NADP + L-Malate → H+ + NADPH + Oxaloacetate  (cytosol)

4. (S)-Malate:(acceptor) oxidoreductase
   FAD + L-Malate ⇌ Oxaloacetate + FADH2  (cytosol)

5. LacR
   L-Lactate ⇌ D-Lactate  (cytosol)

6. S-(2-Hydroxyacyl)glutathione hydrolase
   H2O + (R)-S-Lactoylglutathione → D-Lactate + GSH  (cytosol)

7. (R)-S-Lactoylglutathione methylglyoxal-lyase (isomerizing)
   (R)-S-Lactoylglutathione ⇌ 2-Oxopropanal + GSH  (cytosol)

8. (R)-Lactate:ferricytochrome-c 2-oxidoreductase
   D-Lactate + 2 Cytochrome c3+ → 2 H+ + Pyruvate + 2 Cytochrome c2+  (mitochondrial intermembrane space)

9. (R)-Lactate:ferricytochrome-c-553 2-oxidoreductase
   D-Lactate + 2 Ferricytochrome c-553 ⇌ 2 H+ + Pyruvate + 2 Ferrocytochrome c-553  (mitochondrial intermembrane space)

10. Glyoxylate:oxygen oxidoreductase
   CoA + O2 + Pyruvate ⇌ Acetyl-CoA + CO2 + H2O2  (mitochondrial intermembrane space)

11. Acetyl phosphate phosphohydrolase
   H2O + Acetylphosphate → Phosphate + Acetate  (mitochondrial intermembrane space)

12. Acetate:CoA ligase (AMP-forming)
   ATP + Acetate ⇌ PPi + Acetyl adenylate  (mitochondrial intermembrane space)

13. Acetyl adenylate:CoA ligase (AMP-forming)
   CoA + Acetyl adenylate → Acetyl-CoA + AMP  (mitochondrial intermembrane space)

14. (S)-Lactate:oxygen 2-oxidoreductase(decarboxylating)
   O2 + L-Lactate → H2O + CO2 + Acetate  (mitochondrial intermembrane space)

15. Pyrophosphate:oxaloacetate carboxy-lyase (transphosphorylating)
   PPi + Oxaloacetate ⇌ CO2 + Phosphate + Phosphoenolpyruvate  (mitochondrial intermembrane space)

16. L-Malate glyoxylate-lyase (CoA-acetylating)
   H2O + Acetyl-CoA + Glyoxalate → CoA + L-Malate  (cytosol)

17. Acetyl adenylate:CoA ligase (AMP-forming)
   CoA + Acetyl adenylate → Acetyl-CoA + AMP  (cytosol)

18. Acetyl-CoA:propanoate CoA-transferase
   Acetyl-CoA + Propionate ⇌ Acetate + Propionyl-CoA  (cytosol)

19. Acetate:CoA ligase (AMP-forming)
   ATP + Acetate ⇌ PPi + Acetyl adenylate  (cytosol)

20. Pyrophosphate:acetate phosphotransferase
   PPi + Acetate ⇌ Phosphate + Acetylphosphate  (cytosol)

Subsystem: Pyruvate metabolism